Pathway: Citrate cycle (TCA cycle) - Pseudonocardia sp. EC080610-09
KEGG pathway pseq00020
Organism: Pseudonocardia sp. EC080610-09 (Prokaryotes > Bacteria > Actinomycetota > Pseudonocardia)
Projected from a reference pathway through KEGG orthologs, so not all of it need apply to this organism.
Class: Metabolism > Carbohydrate metabolism

Citrate cycle (TCA cycle, Krebs cycle) (module M00009, complete in this genome):
1. Acetyl-CoA + Oxaloacetate <=> Citrate. Citrate + CoA <=> Acetyl-CoA + H2O + Oxaloacetate (R00351, EC 2.3.3.1). Catalysed by citrate synthase: AD006_19620, AD006_02690, AD006_02705, AD006_08165, AD006_08190, AD006_27380.
2. Citrate <=> Isocitrate. Citrate <=> cis-Aconitate + H2O (R01325, EC 4.2.1.3). Catalysed by aconitate hydratase: acnA (AD006_17255). Then: Isocitrate <=> cis-Aconitate + H2O (R01900, EC 4.2.1.3). Catalysed by aconitate hydratase: acnA. Alternatively: Citrate <=> Isocitrate (R01324, EC 4.2.1.3). Catalysed by aconitate hydratase: acnA.
3. Isocitrate => 2-Oxoglutarate. Isocitrate + NADP+ <=> Oxalosuccinate + NADPH + H+ (R01899, EC 1.1.1.42). Catalysed by isocitrate dehydrogenase: AD006_09920. Then: Oxalosuccinate <=> 2-Oxoglutarate + CO2 (R00268, EC 1.1.1.42). Catalysed by isocitrate dehydrogenase: AD006_09920. Alternatively: Isocitrate + NADP+ <=> 2-Oxoglutarate + CO2 + NADPH + H+ (R00267, EC 1.1.1.42). Catalysed by isocitrate dehydrogenase: AD006_09920.
4. 2-Oxoglutarate + Enzyme N6-(lipoyl)lysine => [Dihydrolipoyllysine-residue succinyltransferase] S-succinyldihydrolipoyllysine. 2-Oxoglutarate + Thiamin diphosphate <=> 3-Carboxy-1-hydroxypropyl-ThPP + CO2 (R00621, EC 1.2.4.2). Catalysed by multifunctional 2-oxoglutarate metabolism enzyme: kgd (AD006_10685). Then: 3-Carboxy-1-hydroxypropyl-ThPP + Enzyme N6-(lipoyl)lysine <=> [Dihydrolipoyllysine-residue succinyltransferase] S-succinyldihydrolipoyllysine + Thiamin diphosphate (R03316, EC 1.2.4.2). Catalysed by multifunctional 2-oxoglutarate metabolism enzyme: kgd. Alternatively: 2-Oxoglutarate + Enzyme N6-(lipoyl)lysine <=> [Dihydrolipoyllysine-residue succinyltransferase] S-succinyldihydrolipoyllysine + CO2 (R01700, EC 1.2.4.2). Catalysed by multifunctional 2-oxoglutarate metabolism enzyme: kgd.
5. [Dihydrolipoyllysine-residue succinyltransferase] S-succinyldihydrolipoyllysine <=> Succinyl-CoA + Enzyme N6-(dihydrolipoyl)lysine. Succinyl-CoA + Enzyme N6-(dihydrolipoyl)lysine <=> CoA + [Dihydrolipoyllysine-residue succinyltransferase] S-succinyldihydrolipoyllysine (R02570, EC 2.3.1.61). Catalysed by multifunctional 2-oxoglutarate metabolism enzyme: kgd.
6. Enzyme N6-(dihydrolipoyl)lysine <=> Enzyme N6-(lipoyl)lysine. Enzyme N6-(dihydrolipoyl)lysine + NAD+ <=> Enzyme N6-(lipoyl)lysine + NADH + H+ (R07618, EC 1.8.1.4). Catalysed by dihydrolipoyl dehydrogenase: AD006_18760, AD006_14900.
Alternative to steps 4-5: 2-Oxoglutarate <=> Succinyl-CoA. 2 Reduced ferredoxin + Succinyl-CoA + CO2 + 2 H+ <=> 2 Oxidized ferredoxin + 2-Oxoglutarate + CoA (R01197, EC 1.2.7.11, 1.2.7.3). Catalysed by 2-oxoglutarate/2-oxoacid ferredoxin oxidoreductase subunit alpha: AD006_08990; 2-oxoglutarate/2-oxoacid ferredoxin oxidoreductase subunit beta: AD006_08985.
7. Succinyl-CoA <=> Succinate. ATP + Succinate + CoA <=> ADP + Orthophosphate + Succinyl-CoA (R00405, EC 6.2.1.5). Catalysed by succinyl-CoA synthetase alpha subunit: AD006_09855; succinyl-CoA synthetase beta subunit: AD006_09850.
8. Succinate <=> Fumarate. Quinone + Succinate <=> Hydroquinone + Fumarate (R02164, EC 1.3.5.1). Catalysed by succinate dehydrogenase flavoprotein subunit: sdhA (AD006_25585), sdhA (AD006_25600); succinate dehydrogenase iron-sulfur subunit: AD006_25580, AD006_25595; succinate dehydrogenase cytochrome b subunit: AD006_25605.
9. Fumarate <=> (S)-Malate. (S)-Malate <=> Fumarate + H2O (R01082, EC 4.2.1.2). Catalysed by fumarate hydratase, class I: AD006_23505; fumarate hydratase, class II: aspA (AD006_01540).
10. (S)-Malate <=> Oxaloacetate. (S)-Malate + NAD+ <=> Oxaloacetate + NADH + H+ (R00342, EC 1.1.1.37). Catalysed by malate dehydrogenase: AD006_22805.

Pyruvate oxidation, pyruvate => acetyl-CoA (module M00307, complete in this genome):
1. Pyruvate + Thiamin diphosphate => 2-(alpha-Hydroxyethyl)thiamine diphosphate. Pyruvate + Thiamin diphosphate <=> 2-(alpha-Hydroxyethyl)thiamine diphosphate + CO2 (R00014, EC 1.2.4.1). Catalysed by pyruvate dehydrogenase E1 component: AD006_25355, AD006_23645.
2. 2-(alpha-Hydroxyethyl)thiamine diphosphate + Enzyme N6-(lipoyl)lysine <=> [Dihydrolipoyllysine-residue acetyltransferase] S-acetyldihydrolipoyllysine + Thiamin diphosphate (R03270, EC 1.2.4.1). Catalysed by pyruvate dehydrogenase E1 component: AD006_25355, AD006_23645.
3. [Dihydrolipoyllysine-residue acetyltransferase] S-acetyldihydrolipoyllysine <=> Acetyl-CoA + Enzyme N6-(dihydrolipoyl)lysine. Acetyl-CoA + Enzyme N6-(dihydrolipoyl)lysine <=> CoA + [Dihydrolipoyllysine-residue acetyltransferase] S-acetyldihydrolipoyllysine (R02569, EC 2.3.1.12). Catalysed by pyruvate dehydrogenase E2 component (dihydrolipoyllysine-residue acetyltransferase): AD006_14895.
Alternative to steps 1-3: Pyruvate => Acetyl-CoA. Pyruvate + CoA + NAD+ <=> Acetyl-CoA + CO2 + NADH + H+ (R00209, EC 1.2.1.104). Catalysed by pyruvate dehydrogenase E1 component: AD006_25355, AD006_23645; dihydrolipoyl dehydrogenase: AD006_18760, AD006_14900; pyruvate dehydrogenase E2 component (dihydrolipoyllysine-residue acetyltransferase): AD006_14895. Alternatively: 2 Reduced ferredoxin + Acetyl-CoA + CO2 + 2 H+ <=> 2 Oxidized ferredoxin + Pyruvate + CoA (R01196, EC 1.2.7.11). Catalysed by 2-oxoglutarate/2-oxoacid ferredoxin oxidoreductase subunit alpha: AD006_08990; 2-oxoglutarate/2-oxoacid ferredoxin oxidoreductase subunit beta: AD006_08985.
4. Enzyme N6-(dihydrolipoyl)lysine <=> Enzyme N6-(lipoyl)lysine. Reaction R07618 (AD006_18760, AD006_14900), as in step 6 of module M00009.

Further reactions:
Oxaloacetate => Phosphoenolpyruvate. GTP + Oxaloacetate <=> GDP + Phosphoenolpyruvate + CO2 (R00431, EC 4.1.1.32). Catalysed by phosphoenolpyruvate carboxykinase (GTP): AD006_05890.
Oxaloacetate => Phosphoenolpyruvate. ITP + Oxaloacetate <=> IDP + Phosphoenolpyruvate + CO2 (R00726, EC 4.1.1.32). Catalysed by phosphoenolpyruvate carboxykinase (GTP): AD006_05890.
Pyruvate => Oxaloacetate. ATP + Pyruvate + HCO3- <=> ADP + Orthophosphate + Oxaloacetate (R00344, EC 6.4.1.1). Catalysed by pyruvate carboxylase: AD006_00265, AD006_26405.

Modules complete in this genome:
Citrate cycle, first carbon oxidation, oxaloacetate => 2-oxoglutarate (M00010)
Citrate cycle, second carbon oxidation, 2-oxoglutarate => oxaloacetate (M00011)
Gluconeogenesis, oxaloacetate => fructose-6P (M00003)
Citrate cycle (TCA cycle, Krebs cycle) (M00009)
Pyruvate oxidation, pyruvate => acetyl-CoA (M00307)
Methylcitrate cycle (M00982)
